Gut microbiome atlas model msp_0436: Selenocompound metabolism
Organism: Blautia obeum (metagenomic species pangenome msp_0436)
6 reactions.
The model file names no subsystems; reactions are grouped by the subsystem or pathway that their identifiers have in BiGG, VMH, KEGG or MetaCyc, so a group may be only a fragment of its pathway.

1. Selenomethionine methanethiol-lyase (deaminating), EC 4.4.1.11
   H2O + Selenomethionine ⇌ NH3 + 2-Oxobutyrate + Methaneselenol  (cytosol)

2. ATP:sulfate adenylyltransferase, EC 2.7.7.4
   ATP + Selenate ⇌ PPi + Adenylylselenate  (cytosol)

3. O-Succinyl-L-homoserine succinate-lyase (adding cysteine), EC 2.5.1.48
   Selenocysteine + O-Succinylhomoserine ⇌ Succinate + H+ + Selenocystathionine  (cytosol)

4. O-Phosphorylhomoserine succinate-lyase (adding cysteine), EC 2.5.1.48
   Selenocysteine + O-Phosphorylhomoserine ⇌ Phosphate + H+ + Selenocystathionine  (cytosol)

5. Hydrogen selenide:NADP+ oxidoreductase, EC 1.8.1.-
   3 NADPH + 3 H+ + Selenite → 3 H2O + 3 NADP + Selenide  (cytosol)

6. ATP:selenide, water phosphotransferase, EC 2.7.9.3
   H2O + ATP + Selenide ⇌ Phosphate + AMP + 2 H+ + Selenophosphate  (cytosol)